One subsystem of 455434.6 (emmamglass/Bacterial_Pathogens_GENRE_Database), a genome-scale metabolic model of Treponema pallidum subsp. pallidum SS14: 5 reactions and 1 gene.
The model file names no subsystems; reactions are grouped by the subsystem or pathway that their identifiers have in BiGG, VMH, KEGG or MetaCyc, so a group may be only a fragment of its pathway.
Gene identifiers with a prefix, such as tpp:TPASS_0115, appear to be sequence matches in KEGG and can belong to other species.

- Pyridoxol + ATP <-> Pyridoxine phosphate + ADP + H+ in the cytosol. 2.7.1.35 (Plastidal) (EC 2.7.1.-), encoded by tpp:TPASS_0115.
- PM + ATP <-> Pyridoxamine phosphate + ADP + H+ in the cytosol. 2.7.1.35 (Plastidal), encoded by tpp:TPASS_0115.
- Pyridoxol + NADP <-> NADPH + H+ + Pyridoxal in the cytosol. Pyridoxine:NADP+ 4-oxidoreductase (EC 1.1.1.65), no gene assigned.
- Pyridoxal + ATP <-> Pyridoxal phosphate + ADP + H+ in the cytosol. Rxnbwi-11.D (EC 2.7.1.35), encoded by tpp:TPASS_0115.
- L-Glutamine + Glyceraldehyde3-phosphate + D-Ribulose5-phosphate -> 3 H2O + Phosphate + Pyridoxal phosphate + L-Glutamate + H+ in the cytosol. Pyridoxal 5-Phosphate Synthase, no gene assigned.

Subsystem: Vitamin B6 metabolism